One subsystem of Genome-scale model of Yarrowia lipolytica W29 (yhong075-sketch/iyali26_gem), a genome-scale metabolic model of Yarrowia lipolytica: 14 reactions and 12 genes.

- 1-Pyrroline-5-carboxylate + 2 H2O + NAD+ -> Ps hs 18 1 18 1 + L-Glutamate + NADH in the mitochondria. 1-pyrroline-5-carboxylate dehydrogenase, encoded by COBRAProtein10 [YALI1B12993g].
- 2-Oxoglutarate + L-Aspartate <-> L-Glutamate + Oxaloacetate in the mitochondria. aspartate transaminase (EC 2.6.1.1), encoded by COBRAProtein185 [YALI1B03198g] or COBRAProtein186 [YALI1F36966g].
- 2-Oxoglutarate + L-Alanine <-> Pyruvate + L-Glutamate in the mitochondria. L-alanine transaminase (EC 2.6.1.2), encoded by COBRAProtein460 [YALI1D08125g].
- 2-Oxoglutarate + L-Aspartate <-> L-Glutamate + Oxaloacetate in the peroxisome. aspartate transaminase (EC 2.6.1.1), encoded by COBRAProtein185 [YALI1B03198g] or COBRAProtein186 [YALI1F36966g].
- Oxalate <-> Glyoxylate + Oxaloacetate in the cytoplasm. 3-oxalomalate glyoxylate-lyase (oxaloacetate-forming), no gene assigned.
- L-Alanine + Glyoxylate -> Pyruvate + Glycine in the cytoplasm. alanine glyoxylate aminotransferase (EC 2.6.1.44), encoded by COBRAProtein117 [YALI1E19852g].
- 2-Oxoglutarate + L-Aspartate <-> L-Glutamate + Oxaloacetate in the cytoplasm. aspartate transaminase (EC 2.6.1.1), encoded by COBRAProtein185 [YALI1B03198g] or COBRAProtein186 [YALI1F36966g].
- H2O + L-Glutamate + NAD+ -> Ps hs 18 1 18 1 + Ammonium + 2-Oxoglutarate + NADH in the cytoplasm. glutamate dehydrogenase (NAD) (EC 1.4.1.2), encoded by COBRAProtein363 [YALI1E11943g].
- Ps hs 18 1 18 1 + Ammonium + NADPH + 2-Oxoglutarate -> H2O + NADP+ + L-Glutamate in the cytoplasm. glutamate dehydrogenase (NADP) (EC 1.4.1.4), encoded by COBRAProtein364 [YALI1F23664g].
- Ammonium + L-Glutamate + ATP -> Ps hs 18 1 18 1 + Phosphate + L-Glutamine + ADP in the cytoplasm. glutamine synthetase (EC 6.3.1.2), encoded by COBRAProtein367 [YALI1F00821g].
- Ps hs 18 1 18 1 + 2-Oxoglutarate + NADH + L-Glutamine -> 2 L-Glutamate + NAD+ in the cytoplasm. glutamate synthase (NADH2) (EC 1.4.1.14), encoded by COBRAProtein365 [YALI1B26112g].
- Ammonium + L-Glutamate + ATP -> Ps hs 18 1 18 1 + Phosphate + L-Glutamine + ADP in the cytoplasm. L-Glutamate:ammonia ligase (ADP-forming), encoded by COBRAProtein1001 [YALI1D16151g] or COBRAProtein367 [YALI1F00821g].
- H2O + L-Glutamine + ATP + L-Aspartate -> Ps hs 18 1 18 1 + L-Glutamate + AMP + Diphosphate + L-Asparagine in the cytoplasm. asparagine synthase (glutamine-hydrolysing) (EC 6.3.5.4), encoded by COBRAProtein177 [YALI1A13454g] or COBRAProtein178 [YALI1F35822g].
- H2O + L-Glutamine -> Ammonium + L-Glutamate in the cytoplasm. glutaminase (EC 3.5.1.2), no gene assigned.

Genes: COBRAProtein10, COBRAProtein117, COBRAProtein177, COBRAProtein178, COBRAProtein185, COBRAProtein186, COBRAProtein363, COBRAProtein364, COBRAProtein365, COBRAProtein367, COBRAProtein460, COBRAProtein1001

Subsystem: Alanine, aspartate and glutamate metabolism